Teichoic acid biosynthesis - Campylobacter fetus subsp. testudinum pet-3
KEGG pathway cfp00552
Organism: Campylobacter fetus subsp. testudinum pet-3 (Prokaryotes > Bacteria > Campylobacterota > Campylobacter)
Derived from the reference map by orthology, which does not show that the pathway is active here.
Class: Metabolism > Glycan biosynthesis and metabolism

[Reactions]
di-trans,poly-cis-Undecaprenyl diphosphate => di-trans,poly-cis-Undecaprenyl phosphate. di-trans,poly-cis-Undecaprenyl diphosphate + H2O <=> di-trans,poly-cis-Undecaprenyl phosphate + Orthophosphate (R05627, EC 3.6.1.27). Catalysed by undecaprenyl-diphosphatase: CR44_06115.
